pyruvate fermentation to (R)-acetoin I in an organism or community that the file does not name
Subsystem of Coproplasma_stercorigallinarum_corn_gapFilled_adapted (ParkinsonLab/Chicken_microbiome), a genome-scale metabolic model of an organism or community that the file does not name. It holds 7 reactions and 1 gene.

1. pyruvate:pyruvate acetaldehydetransferase (decarboxylating), EC 2.2.1.6, 4.1.3.18
   2 Pyruvate + H+ → CO2 + ALCTT  (cytosol)
   Genes: k141_947_1415_9

2. 2-Acetolactate pyruvate-lyase (carboxylating), EC 2.2.1.6, 4.1.3.18
   ALCTT + TPP ⇌ Pyruvate + 2-Hydroxyethyl-ThPP  (cytosol)
   Genes: k141_947_1415_9

3. pyruvate:thiamin diphosphate acetaldehydetransferase (decarboxylating), EC 2.2.1.6, 4.1.3.18
   Pyruvate + H+ + TPP → CO2 + 2-Hydroxyethyl-ThPP  (cytosol)
   Genes: k141_947_1415_9

4. (S)-2-Aceto-2-hydroxybutanoate pyruvate-lyase (carboxylating), EC 2.2.1.6, 4.1.3.18
   2-Hydroxyethyl-ThPP + 2-Oxobutyrate ⇌ TPP + 2-Aceto-2-hydroxybutanoate  (cytosol)
   Genes: k141_947_1415_9

5. (S)-2-Acetolactate pyruvate-lyase (carboxylating), EC 2.2.1.6, 4.1.3.18
   TPP + (2S)-2-hydroxy-2-methyl-3-oxobutanoate ⇌ Pyruvate + 2-Hydroxyethyl-ThPP  (cytosol)
   Genes: k141_947_1415_9

6. pyruvate:2-oxobutanoate acetaldehydetransferase (decarboxylating), EC 2.2.1.6, 4.1.3.18
   Pyruvate + H+ + 2-Oxobutyrate → CO2 + 2-Aceto-2-hydroxybutanoate  (cytosol)
   Genes: k141_947_1415_9

7. pyruvate:pyruvate acetaldehydetransferase (decarboxylating), EC 2.2.1.6, 4.1.3.18
   2 Pyruvate + H+ → CO2 + (2S)-2-hydroxy-2-methyl-3-oxobutanoate  (cytosol)
   Genes: k141_947_1415_9